D-Glutamine and D-glutamate metabolism in Methylocystis bryophila
Subsystem of mbry_add_bio_from_modelseed (xinlia/BuildGEM), a genome-scale metabolic model of Methylocystis bryophila. It holds 3 reactions.
The model file names no subsystems; reactions are grouped by the subsystem or pathway that their identifiers have in BiGG, VMH, KEGG or MetaCyc, so a group may be only a fragment of its pathway.

reaction | equation | compartment | EC | gene rule | PMID
D-Glutamine amidohydrolase | D-Glutamine + H2O -> D-Glutamate + NH3 | cytosol | 3.5.1.2, 3.5.1.35, 3.5.1.38 | - | -
UDP-N-acetylmuramoyl-L-alanine:D-glutamate ligase(ADP-forming) | UDP-N-acetylmuramoyl-L-alanine + ATP + D-Glutamate -> ADP + Phosphate + H+ + UDP-N-acetylmuramoyl-L-alanyl-D-glutamate | cytosol | 6.3.2.9 | - | -
UDP-N-acetylmuramate:L-alanine ligase (ADP-forming) | ATP + L-Alanine + UDP-MurNAc -> ADP + Phosphate + H+ + UDP-N-acetylmuramoyl-L-alanine | cytosol | 6.3.2.8 | - | -